De Novo Triacylglycerol Biosynthesis TG(a-21:0/8:0/a-17:0) (PW164337)

Organism: Bos taurus
Category: Metabolic
Propagated by homology from PW039132

Description:
A triglyceride (TG, triacylglycerol, TAG, or triacylglyceride) is an ester derived from glycerol and three fatty acids. Triglycerides are the main constituents of body fat in humans and other animals, as well as vegetable fat. They are also present in the blood to enable the bidirectional transference of adipose fat and blood glucose from the liver, and are a major component of human skin oils. (Wikipedia) De novo biosynthesis of triglycerides is also known as the phosphatidic acid pathway, and it is mainly associated with the liver and adipose tissue. All membrane-localized enzymes are coloured dark green in the image. First, dihydroxyacetone phosphate (or glycerone phosphate) from glycolysis is used by the cytosolic enzyme glycerol-3-phosphate dehydrogenase [NAD(+)] to synthesize sn-glycerol 3-phosphate. Second, the mitochondrial outer membrane enzyme glycerol-3-phosphate acyltransferase esterifies an acyl-group to the sn-1 position of sn-glycerol 3-phosphate to form 1-acyl-sn-glycerol 3-phosphate (lysophosphatidic acid or LPA). The next three steps are localized to the endoplasmic reticulum membrane. The enzyme 1-acyl-sn-glycerol-3-phosphate acyltransferase converts LPA into phosphatidic acid (1,2-diacyl-sn-glycerol 3-phosphate) by esterifying an acyl-group to the sn-2 position of the glycerol backbone. Next, magnesium-dependent phosphatidate phosphatase catalyzes the conversion of phosphatidic acid into diacylglycerol. Last, the enzyme diacylglycerol O-acyltransferase synthesizes triacylglycerol from diacylglycerol and a fatty acyl-CoA.

Reactions among these elements:
1. Dihydroxyacetone phosphate + NADH => Glycerol 3-phosphate + NAD; catalyst: Glycerol-3-phosphate dehydrogenase [NAD(+)], cytoplasmic (GPD1)
2. Anteisoheneicosanoyl-CoA + Glycerol 3-phosphate => Coenzyme A + LysoPA(a-21:0/0:0); catalyst: Glycerol-3-phosphate acyltransferase (GNPAT)
3. LysoPA(a-21:0/0:0) + Octanoyl-CoA => Coenzyme A + PA(a-21:0/8:0); catalyst: 1-Acyl-sn-glycerol-3-phosphate acyltransferase
4. PA(a-21:0/8:0) + Water => DG(a-21:0/8:0/0:0) + Phosphate; catalyst: Phosphatidate phosphatase
5. DG(a-21:0/8:0/0:0) + Anteisoheptadecanoyl-CoA => TG(a-21:0/8:0/a-17:0) + Coenzyme A; catalyst: Diacylglycerol O-acyltransferase

Proteins:
Glycerol-3-phosphate dehydrogenase [NAD(+)], cytoplasmic (GPD1, Q5EA88)

Metabolites:
Anteisoheneicosanoyl-CoA; Anteisoheptadecanoyl-CoA; Coenzyme A; DG(a-21:0/8:0/0:0); Dihydroxyacetone phosphate; Glycerol 3-phosphate; Hydrogen Ion; LysoPA(a-21:0/0:0); NAD; NADH; Octanoyl-CoA; PA(a-21:0/8:0); Phosphate; TG(a-21:0/8:0/a-17:0); Water